AGORA2 Yersinia enterocolitica subsp palearctica 556 8265: Glycerophospholipid metabolism (part 1 of 2)
Organism: Yersinia enterocolitica subsp palearctica 556 8265
207 reactions and 72 genes.

reaction | equation | compartment | EC | gene rule | PMID
Acetyl-CoA:1-alkyl-sn-glycero-3-phosphate 2-O-acetyltransferase | 1-alkyl-sn-glycerol 3-phosphate(1-) + Acetyl-CoA + proton <=> 2-Acetyl-1-alkyl-sn-glycero-3-phosphate + Coenzyme A | cytosol | - | YEPF_RS15605 or WP_005161241.1 | -
14-methyl-hexa-decanoyl-ACP[acyl-carrier-protein] transferase | 14-methyl-hexa-decanoyl-ACP + Coenzyme A <=> acyl carrier protein + fa12coa,Anteiso-C17:0 CoA Anteisoheptadecanoyl-CoA | cytosol | 2.3.1.180 | WP_005157943.1 or YEPF_RS09310 | -
2-methylbutanoyl-CoA[acyl-carrier-protein] transferase | 2-methylbutanoyl-CoA(4-) + acyl carrier protein <=> 2-methylbutanoyl-ACP,2-methylbutyryl-ACP + Coenzyme A | cytosol | 2.3.1.180 | YEPF_RS09310 or WP_005157943.1 | -
12-methyl-tetra-decanoyl-ACP[acyl-carrier-protein] transferase | 12-methyl-tetra-decanoyl-ACP + Coenzyme A <=> acyl carrier protein + fa4coa,Anteiso-C15:0 CoA Anteisopentadecanoyl-CoA | cytosol | 2.3.1.180 | WP_005157943.1 or YEPF_RS09310 | -
2-methylpropionyl-CoA[acyl-carrier-protein] transferase | acyl carrier protein + isobutyryl-CoA(4-) <=> 2-methylpropionyl-ACP,isobutyryl-ACP + Coenzyme A | cytosol | 2.3.1.180 | YEPF_RS09310 or WP_005157943.1 | -
14-methyl-pentadecanoyl-ACP[acyl-carrier-protein] transferase | 14-methyl-pentadecanoyl-ACP + Coenzyme A <=> acyl carrier protein + fa6coa,Iso-C16:0 CoA Isohexadecanoyl-CoA | cytosol | 2.3.1.180 | WP_005157943.1 or YEPF_RS09310 | -
15-methyl-hexa-decanoyl-ACP[acyl-carrier-protein] transferase | 15-methyl-hexa-decanoyl-ACP + Coenzyme A <=> acyl carrier protein + fa11coa, Iso-C17:0 CoA Isoheptadecanoyl-CoA | cytosol | 2.3.1.180 | YEPF_RS09310 or WP_005157943.1 | -
13-methyl-tetra-decanoyl-ACP[acyl-carrier-protein] transferase | 13-methyl-tetra-decanoyl-ACP + Coenzyme A <=> acyl carrier protein + fa3coa,Iso-C15:0 CoA Isopentadecanoyl-CoA | cytosol | 2.3.1.180 | YEPF_RS09310 or WP_005157943.1 | -
12-methyl-tridecanoyl-ACP[acyl-carrier-protein] transferase | 12-methyl-tridecanoyl-ACP + Coenzyme A <=> acyl carrier protein + fa1coa,Iso-C14:0 CoA Isotetradecanoyl-CoA | cytosol | 2.3.1.180 | WP_005157943.1 or YEPF_RS09310 | -
3-methylbutanoyl-CoA[acyl-carrier-protein] transferase | acyl carrier protein + Isovaleryl-CoA <=> 3-methylbutanoyl-ACP,isovaleryl-ACP + Coenzyme A | cytosol | 2.3.1.180 | YEPF_RS09310 or WP_005157943.1 | -
hexadecanoyl-ACP[acyl-carrier-protein] transferase | Coenzyme A + Palmitoyl-ACP (n-C16:0ACP) <=> acyl carrier protein + Palmitoyl-CoA (n-C16:0CoA) | cytosol | 2.3.1.180 | YEPF_RS09310 or WP_005157943.1 | -
stearyl-ACP[acyl-carrier-protein] transferase | Coenzyme A + Octadecanoyl-ACP (n-C18:0ACP) <=> acyl carrier protein + Stearoyl-CoA (n-C18:0CoA) | cytosol | 2.3.1.180 | WP_005157943.1 or YEPF_RS09310 | -
tetradecanoyl-ACP[acyl-carrier-protein] transferase | Coenzyme A + Myristoyl-ACP (n-C14:0ACP) <=> acyl carrier protein + Tetradecanoyl-CoA (n-C14:0CoA) | cytosol | 2.3.1.180 | YEPF_RS09310 or WP_005157943.1 | -
myristoyl-1-acylglycerol-3-phosphate O-acyltransferase | 1-tetradecanoyl-sn-glycerol 3-phosphate + Tetradecanoyl-CoA (n-C14:0CoA) => Coenzyme A + 1,2-ditetradecanoyl-sn-glycerol 3-phosphate | cytosol | 2.3.1.51 | WP_005160762.1 or YEPF_RS03615 | -
CDP-diacylglycerol synthetase (n-C14:0) | CTP + proton + 1,2-ditetradecanoyl-sn-glycerol 3-phosphate => CDP-1,2-ditetradecanoylglycerol + Diphosphate | cytosol | 2.7.7.41 | YEPF_RS08950 or WP_005164047.1 | -
CDP-Diacylglycerol pyrophostatase (n-C14:0) | CDP-1,2-ditetradecanoylglycerol + Water => CMP + 2 proton + 1,2-ditetradecanoyl-sn-glycerol 3-phosphate | cytosol | 3.6.1.26 | WP_038893128.1 or YEPF_RS05240 | -
Phosphatidylglycerol synthase (n-C14:0) | CDP-1,2-ditetradecanoylglycerol + Glycerol 3-phosphate => CMP + proton + Phosphatidylglycerophosphate (ditetradecanoyl, n-C14:0) | cytosol | 2.7.8.5 | YEPF_RS15185 or WP_005160174.1 | -
phosphatidylglycerol phosphate phosphatase (n-C14:0) | Water + Phosphatidylglycerophosphate (ditetradecanoyl, n-C14:0) => Phosphatidylglycerol (ditetradecanoyl, n-C14:0) + hydrogenphosphate | cytosol | 3.1.3.27 | (YEPF_RS18355 or WP_005166509.1) or (YEPF_RS11710 or WP_005165842.1) | -
myristoyl-cardiolipin synthase | 2 Phosphatidylglycerol (ditetradecanoyl, n-C14:0) <=> cardiolipin (tetratetradecanoyl, n-C14:0) + Glycerol | cytosol | 2.7.8.- | YEPF_RS11870 | -
palmitoyl-cardiolipin synthase | 2 Phosphatidylglycerol (dihexadecanoyl, n-C16:0) <=> cardiolipin (tetrahexadecanoyl, n-C16:0) + Glycerol | cytosol | 2.7.8.- | YEPF_RS11870 | -
stearoyl-cardiolipin synthase | 2 Phosphatidylglycerol (dioctadecanoyl, n-C18:0) <=> cardiolipin (tetraoctadecanoyl, n-C18:0) + Glycerol | cytosol | 2.7.8.- | YEPF_RS11870 | -
anteisopentadecanoyl-cardiolipin synthase | 2 Phosphatidylglycerol (12-methyl-tetradecanoyl, anteiso-C15) <=> cardiolipin (12-methyl-tetradecanoyl, anteiso-C15) + Glycerol | cytosol | 2.7.8.- | YEPF_RS11870 | -
anteisoheptadecanoyl-cardiolipin synthase | 2 Phosphatidylglycerol (14-methyl-hexadecanoyl, anteiso-C17) <=> cardiolipin (14-methyl-hexadecanoyl, anteiso-C17) + Glycerol | cytosol | 2.7.8.- | YEPF_RS11870 | -
isotetradecanoyl-cardiolipin synthase | 2 Phosphatidylglycerol (12-methyltridecanoyl, iso-C14) <=> cardiolipin (12-methyl-tridecanoyl, iso-C14) + Glycerol | cytosol | 2.7.8.- | YEPF_RS11870 | -
isopentadecanoyl-cardiolipin synthase | 2 Phosphatidylglycerol (13-methyltetradecanoyl, iso-C15) <=> cardiolipin (13-methyl-tetradecanoyl, iso-C15) + Glycerol | cytosol | 2.7.8.- | YEPF_RS11870 | -
isohexadecanoyl-cardiolipin synthase | 2 Phosphatidylglycerol (14-methylpentadecanoyl, iso-C16) <=> cardiolipin (14-methyl-pentadecanoyl, iso-C16) + Glycerol | cytosol | 2.7.8.- | YEPF_RS11870 | -
isoheptadecanoyl-cardiolipin synthase | 2 Phosphatidylglycerol (15-methyl-hexadecanoyl, iso-C17) <=> cardiolipin (15-methyl-hexadecanoyl, iso-C17) + Glycerol | cytosol | 2.7.8.- | YEPF_RS11870 | -
Glycerol dehydrogenase | Glycerol + Nicotinamide adenine dinucleotide => glycerone + proton + Nicotinamide adenine dinucleotide - reduced | cytosol | 1.1.1.6 | (WP_005159135.1 or YEPF_RS07385 or YEPF_RS16335) or (YEPF_RS07385 or YEPF_RS16335 or WP_005159135.1) | -
Glycerol Kinase | ATP + Glycerol => ADP + Glycerol 3-phosphate + proton | cytosol | 2.7.1.30 | WP_005163879.1 or YEPF_RS01135 | -
glycerol-3-phosphate acyltransferase (C12:0) | Dodecanoyl-ACP (n-C12:0ACP) + Glycerol 3-phosphate => 1-acyl-sn-glycerol 3-phosphate(2-) + acyl carrier protein | cytosol | 2.3.1.15 | (YEPF_RS02295 or WP_005160822.1) or (YEPF_RS09300 and YEPF_RS03495) | -
1-tetradecanoyl-sn-glycerol 3-phosphate O-acyltransferase (n-C12:0) | 1-acyl-sn-glycerol 3-phosphate(2-) + Dodecanoyl-ACP (n-C12:0ACP) => acyl carrier protein + 1,2-didodecanoyl-sn-glycerol 3-phosphate | cytosol | 2.3.1.51 | WP_005160762.1 or YEPF_RS03615 | -
CDP-diacylglycerol synthetase (n-C12:0) | CTP + proton + 1,2-didodecanoyl-sn-glycerol 3-phosphate => CDP-1,2-didodecanoylglycerol + Diphosphate | cytosol | 2.7.7.41 | YEPF_RS08950 or WP_005164047.1 | -
CDP-Diacylglycerol pyrophostatase (n-C12:0) | CDP-1,2-didodecanoylglycerol + Water => CMP + 2 proton + 1,2-didodecanoyl-sn-glycerol 3-phosphate | cytosol | 3.6.1.26 | YEPF_RS05240 or WP_038893128.1 | -
Phosphatidylglycerol synthase (n-C12:0) | CDP-1,2-didodecanoylglycerol + Glycerol 3-phosphate => CMP + proton + Phosphatidylglycerophosphate (didodecanoyl, n-C12:0) | cytosol | 2.7.8.5 | WP_005160174.1 or YEPF_RS15185 | -
phosphatidylglycerol phosphate phosphatase (n-C14:0) | Water + Phosphatidylglycerophosphate (didodecanoyl, n-C12:0) => Phosphatidylglycerol (didodecanoyl, n-C12:0) + hydrogenphosphate | cytosol | 3.1.3.27 | (YEPF_RS18355 or WP_005166509.1) or (YEPF_RS11710 or WP_005165842.1) | -
Phosphatidylserine syntase (n-C12:0) | CDP-1,2-didodecanoylglycerol + L-serine => CMP + proton + phosphatidylserine (didodecanoyl, n-C12:0) | cytosol | 2.7.8.8 | YEPF_RS18855 | -
Phosphatidylserine decarboxylase (n-C12:0) | proton + phosphatidylserine (didodecanoyl, n-C12:0) => Carbon dioxide + phosphatidylethanolamine (didodecanoyl, n-C12:0) | cytosol | 4.1.1.65 | YEPF_RS06570 or WP_005156446.1 | -
Lysophospholipase L1 (2-acylglycerophosphotidate, n-C12:0) | 1-acyl-sn-glycerol 3-phosphate(2-) + Water => laurate + Glycerol 3-phosphate + proton | cytosol | 3.1.1.5 | WP_005166224.1 or YEPF_RS01700 | -
glycerol-3-phosphate acyltransferase (C14:0) | Glycerol 3-phosphate + Myristoyl-ACP (n-C14:0ACP) => 1-tetradecanoyl-sn-glycerol 3-phosphate + acyl carrier protein | cytosol | 2.3.1.15 | (YEPF_RS02295 or WP_005160822.1) or (YEPF_RS03495 and YEPF_RS09300) | -
1-tetradecanoyl-sn-glycerol 3-phosphate O-acyltransferase (n-C14:0) | 1-tetradecanoyl-sn-glycerol 3-phosphate + Myristoyl-ACP (n-C14:0ACP) => acyl carrier protein + 1,2-ditetradecanoyl-sn-glycerol 3-phosphate | cytosol | 2.3.1.51 | YEPF_RS03615 or WP_005160762.1 | -
Lysophospholipase L1 (2-acylglycerophosphotidate, n-C14:0) | 1-tetradecanoyl-sn-glycerol 3-phosphate + Water => Glycerol 3-phosphate + proton + tetradecanoate (n-C14:0) | cytosol | 3.1.1.5 | WP_005166224.1 or YEPF_RS01700 | -
glycerol-3-phosphate acyltransferase (C14:1) | Glycerol 3-phosphate + cis-tetradec-7-enoyl-[acyl-carrier protein] (n-C14:1) => 1-tetradec-7-enoyl-sn-glycerol 3-phosphate + acyl carrier protein | cytosol | 2.3.1.15 | (YEPF_RS02295 or WP_005160822.1) or (YEPF_RS03495 and YEPF_RS09300) | -
1-tetradec-7-enoyl-sn-glycerol 3-phosphate O-acyltransferase (n-C14:1) | 1-tetradec-7-enoyl-sn-glycerol 3-phosphate + cis-tetradec-7-enoyl-[acyl-carrier protein] (n-C14:1) => acyl carrier protein + 1,2-ditetradec-7-enoyl-sn-glycerol 3-phosphate | cytosol | 2.3.1.51 | YEPF_RS03615 or WP_005160762.1 | -
CDP-diacylglycerol synthetase (n-C14:1) | CTP + proton + 1,2-ditetradec-7-enoyl-sn-glycerol 3-phosphate => CDP-1,2-ditetradec-7-enoylglycerol + Diphosphate | cytosol | 2.7.7.41 | YEPF_RS08950 or WP_005164047.1 | -
CDP-Diacylglycerol pyrophostatase (n-C14:1) | CDP-1,2-ditetradec-7-enoylglycerol + Water => CMP + 2 proton + 1,2-ditetradec-7-enoyl-sn-glycerol 3-phosphate | cytosol | 3.6.1.26 | WP_038893128.1 or YEPF_RS05240 | -
Phosphatidylglycerol synthase (n-C14:1) | CDP-1,2-ditetradec-7-enoylglycerol + Glycerol 3-phosphate => CMP + proton + Phosphatidylglycerophosphate (ditetradec-7-enoyl, n-C14:1) | cytosol | 2.7.8.5 | WP_005160174.1 or YEPF_RS15185 | -
phosphatidylglycerol phosphate phosphatase (n-C14:1) | Water + Phosphatidylglycerophosphate (ditetradec-7-enoyl, n-C14:1) => Phosphatidylglycerol (ditetradec-7-enoyl, n-C14:1) + hydrogenphosphate | cytosol | 3.1.3.27 | (WP_005166509.1 or YEPF_RS18355) or (WP_005165842.1 or YEPF_RS11710) | -
Phosphatidylserine syntase (n-C14:1) | CDP-1,2-ditetradec-7-enoylglycerol + L-serine => CMP + proton + phosphatidylserine (ditetradec-7-enoyl, n-C14:1) | cytosol | 2.7.8.8 | YEPF_RS18855 | -
Phosphatidylserine decarboxylase (n-C14:1) | proton + phosphatidylserine (ditetradec-7-enoyl, n-C14:1) => Carbon dioxide + phosphatidylethanolamine (ditetradec-7-enoyl, n-C14:1) | cytosol | 4.1.1.65 | WP_005156446.1 or YEPF_RS06570 | -
Lysophospholipase L1 (2-acylglycerophosphotidate, n-C14:1) | 1-tetradec-7-enoyl-sn-glycerol 3-phosphate + Water => Glycerol 3-phosphate + proton + tetradecenoate (n-C14:1) | cytosol | 3.1.1.5 | YEPF_RS01700 or WP_005166224.1 | -
glycerol-3-phosphate acyltransferase (C16:0) | Glycerol 3-phosphate + Palmitoyl-ACP (n-C16:0ACP) => 1-hexadecanoyl-sn-glycerol 3-phosphate + acyl carrier protein | cytosol | 2.3.1.15 | (YEPF_RS02295 or WP_005160822.1) or (YEPF_RS09300 and YEPF_RS03495) | -
palmitoyl-1-acylglycerol-3-phosphate O-acyltransferase | 1-hexadecanoyl-sn-glycerol 3-phosphate + Palmitoyl-CoA (n-C16:0CoA) => Coenzyme A + 1,2-dihexadecanoyl-sn-glycerol 3-phosphate | cytosol | 2.3.1.51 | YEPF_RS03615 or WP_005160762.1 | -
CDP-diacylglycerol synthetase (n-C16:0) | CTP + proton + 1,2-dihexadecanoyl-sn-glycerol 3-phosphate => CDP-1,2-dihexadecanoylglycerol + Diphosphate | cytosol | 2.7.7.41 | YEPF_RS08950 or WP_005164047.1 | -
CDP-Diacylglycerol pyrophostatase (n-C16:0) | CDP-1,2-dihexadecanoylglycerol + Water => CMP + 2 proton + 1,2-dihexadecanoyl-sn-glycerol 3-phosphate | cytosol | 3.6.1.26 | WP_038893128.1 or YEPF_RS05240 | -
Phosphatidylglycerol synthase (n-C16:0) | CDP-1,2-dihexadecanoylglycerol + Glycerol 3-phosphate => CMP + proton + Phosphatidylglycerophosphate (dihexadecanoyl, n-C16:0) | cytosol | 2.7.8.5 | YEPF_RS15185 or WP_005160174.1 | -
phosphatidylglycerol phosphate phosphatase (n-C16:0) | Water + Phosphatidylglycerophosphate (dihexadecanoyl, n-C16:0) => Phosphatidylglycerol (dihexadecanoyl, n-C16:0) + hydrogenphosphate | cytosol | 3.1.3.27 | (WP_005166509.1 or YEPF_RS18355) or (YEPF_RS11710 or WP_005165842.1) | -
Phosphatidylserine syntase (n-C16:0) | CDP-1,2-dihexadecanoylglycerol + L-serine => CMP + proton + phosphatidylserine (dihexadecanoyl, n-C16:0) | cytosol | 2.7.8.8 | YEPF_RS18855 | -
Phosphatidylserine decarboxylase (n-C16:0) | proton + phosphatidylserine (dihexadecanoyl, n-C16:0) => Carbon dioxide + phosphatidylethanolamine (dihexadecanoyl, n-C16:0) | cytosol | 4.1.1.65 | WP_005156446.1 or YEPF_RS06570 | -
1-hexadecanoyl-sn-glycerol 3-phosphate O-acyltransferase (n-C16:0) | 1-hexadecanoyl-sn-glycerol 3-phosphate + Palmitoyl-ACP (n-C16:0ACP) => acyl carrier protein + 1,2-dihexadecanoyl-sn-glycerol 3-phosphate | cytosol | 2.3.1.51 | WP_005160762.1 or YEPF_RS03615 | -
Lysophospholipase L1 (2-acylglycerophosphotidate, n-C16:0) | 1-hexadecanoyl-sn-glycerol 3-phosphate + Water => Glycerol 3-phosphate + proton + Hexadecanoate (n-C16:0) | cytosol | 3.1.1.5 | YEPF_RS01700 or WP_005166224.1 | -
glycerol-3-phosphate acyltransferase (C16:1) | Glycerol 3-phosphate + cis-hexadec-9-enoyl-[acyl-carrier protein] (n-C16:1) => 1-hexadec-9-enoyl-sn-glycerol 3-phosphate + acyl carrier protein | cytosol | 2.3.1.15 | (YEPF_RS02295 or WP_005160822.1) or (YEPF_RS09300 and YEPF_RS03495) | -
1-hexadec-7-enoyl-sn-glycerol 3-phosphate O-acyltransferase (n-C16:1) | 1-hexadec-9-enoyl-sn-glycerol 3-phosphate + cis-hexadec-9-enoyl-[acyl-carrier protein] (n-C16:1) => acyl carrier protein + 1,2-dihexadec-9-enoyl-sn-glycerol 3-phosphate | cytosol | 2.3.1.51 | WP_005160762.1 or YEPF_RS03615 | -
CDP-diacylglycerol synthetase (n-C16:1) | CTP + proton + 1,2-dihexadec-9-enoyl-sn-glycerol 3-phosphate => CDP-1,2-dihexadec-9-enoylglycerol + Diphosphate | cytosol | 2.7.7.41 | WP_005164047.1 or YEPF_RS08950 | -
CDP-Diacylglycerol pyrophostatase (n-C16:1) | CDP-1,2-dihexadec-9-enoylglycerol + Water => CMP + 2 proton + 1,2-dihexadec-9-enoyl-sn-glycerol 3-phosphate | cytosol | 3.6.1.26 | WP_038893128.1 or YEPF_RS05240 | -
Phosphatidylglycerol synthase (n-C16:1) | CDP-1,2-dihexadec-9-enoylglycerol + Glycerol 3-phosphate => CMP + proton + Phosphatidylglycerophosphate (dihexadec-9-enoyl, n-C16:1) | cytosol | 2.7.8.5 | YEPF_RS15185 or WP_005160174.1 | -
phosphatidylglycerol phosphate phosphatase (n-C16:1) | Water + Phosphatidylglycerophosphate (dihexadec-9-enoyl, n-C16:1) => Phosphatidylglycerol (dihexadec-9-enoyl, n-C16:1) + hydrogenphosphate | cytosol | 3.1.3.27 | (YEPF_RS18355 or WP_005166509.1) or (WP_005165842.1 or YEPF_RS11710) | -
Phosphatidylserine syntase (n-C16:1) | CDP-1,2-dihexadec-9-enoylglycerol + L-serine => CMP + proton + phosphatidylserine (dihexadec-9-enoyl, n-C16:1) | cytosol | 2.7.8.8 | YEPF_RS18855 | -
Phosphatidylserine decarboxylase (n-C16:1) | proton + phosphatidylserine (dihexadec-9-enoyl, n-C16:1) => Carbon dioxide + phosphatidylethanolamine (dihexadec-9enoyl, n-C16:1) | cytosol | 4.1.1.65 | YEPF_RS06570 or WP_005156446.1 | -
Lysophospholipase L1 (2-acylglycerophosphotidate, n-C16:1) | 1-hexadec-9-enoyl-sn-glycerol 3-phosphate + Water => Glycerol 3-phosphate + proton + Hexadecenoate (n-C16:1) | cytosol | 3.1.1.5 | WP_005166224.1 or YEPF_RS01700 | -
glycerol-3-phosphate acyltransferase (C18:0) | Glycerol 3-phosphate + Octadecanoyl-ACP (n-C18:0ACP) => 1-octadecanoyl-sn-glycerol 3-phosphate + acyl carrier protein | cytosol | 2.3.1.15 | (WP_005160822.1 or YEPF_RS02295) or (YEPF_RS09300 and YEPF_RS03495) | -
stearoyl-1-acylglycerol-3-phosphate O-acyltransferase | 1-octadecanoyl-sn-glycerol 3-phosphate + Stearoyl-CoA (n-C18:0CoA) => Coenzyme A + 1,2-dioctadecanoyl-sn-glycerol 3-phosphate | cytosol | 2.3.1.51 | WP_005160762.1 or YEPF_RS03615 | -
CDP-diacylglycerol synthetase (n-C18:0) | CTP + proton + 1,2-dioctadecanoyl-sn-glycerol 3-phosphate => CDP-1,2-dioctadecanoylglycerol + Diphosphate | cytosol | 2.7.7.41 | WP_005164047.1 or YEPF_RS08950 | -
CDP-Diacylglycerol pyrophostatase (n-C18:0) | CDP-1,2-dioctadecanoylglycerol + Water => CMP + 2 proton + 1,2-dioctadecanoyl-sn-glycerol 3-phosphate | cytosol | 3.6.1.26 | YEPF_RS05240 or WP_038893128.1 | -
Phosphatidylglycerol synthase (n-C18:0) | CDP-1,2-dioctadecanoylglycerol + Glycerol 3-phosphate => CMP + proton + Phosphatidylglycerophosphate (dioctadecanoyl, n-C18:0) | cytosol | 2.7.8.5 | YEPF_RS15185 or WP_005160174.1 | -
phosphatidylglycerol phosphate phosphatase (n-C18:0) | Water + Phosphatidylglycerophosphate (dioctadecanoyl, n-C18:0) => Phosphatidylglycerol (dioctadecanoyl, n-C18:0) + hydrogenphosphate | cytosol | 3.1.3.27 | (YEPF_RS18355 or WP_005166509.1) or (YEPF_RS11710 or WP_005165842.1) | -
Phosphatidylserine syntase (n-C18:0) | CDP-1,2-dioctadecanoylglycerol + L-serine => CMP + proton + phosphatidylserine (dioctadecanoyl, n-C18:0) | cytosol | 2.7.8.8 | YEPF_RS18855 | -
Phosphatidylserine decarboxylase (n-C18:0) | proton + phosphatidylserine (dioctadecanoyl, n-C18:0) => Carbon dioxide + phosphatidylethanolamine (dioctadecanoyl, n-C18:0) | cytosol | 4.1.1.65 | WP_005156446.1 or YEPF_RS06570 | -
1-octadecanoyl-sn-glycerol 3-phosphate O-acyltransferase (n-C18:0) | 1-octadecanoyl-sn-glycerol 3-phosphate + Octadecanoyl-ACP (n-C18:0ACP) => acyl carrier protein + 1,2-dioctadecanoyl-sn-glycerol 3-phosphate | cytosol | 2.3.1.51 | YEPF_RS03615 or WP_005160762.1 | -
Lysophospholipase L1 (2-acylglycerophosphotidate, n-C18:0) | 1-octadecanoyl-sn-glycerol 3-phosphate + Water => Glycerol 3-phosphate + proton + octadecanoate (n-C18:0) | cytosol | 3.1.1.5 | YEPF_RS01700 or WP_005166224.1 | -
glycerol-3-phosphate acyltransferase (C18:1) | Glycerol 3-phosphate + cis-octadec-11-enoyl-[acyl-carrier protein] (n-C18:1) => 1-octadec-11-enoyl-sn-glycerol 3-phosphate + acyl carrier protein | cytosol | 2.3.1.15 | (YEPF_RS02295 or WP_005160822.1) or (YEPF_RS09300 and YEPF_RS03495) | -
1-octadec-7-enoyl-sn-glycerol 3-phosphate O-acyltransferase (n-C18:1) | 1-octadec-11-enoyl-sn-glycerol 3-phosphate + cis-octadec-11-enoyl-[acyl-carrier protein] (n-C18:1) => acyl carrier protein + 1,2-dioctadec-11-enoyl-sn-glycerol 3-phosphate | cytosol | 2.3.1.51 | WP_005160762.1 or YEPF_RS03615 | -
CDP-diacylglycerol synthetase (n-C18:1) | CTP + proton + 1,2-dioctadec-11-enoyl-sn-glycerol 3-phosphate => CDP-1,2-dioctadec-11-enoylglycerol + Diphosphate | cytosol | 2.7.7.41 | WP_005164047.1 or YEPF_RS08950 | -
CDP-Diacylglycerol pyrophostatase (n-C18:1) | CDP-1,2-dioctadec-11-enoylglycerol + Water => CMP + 2 proton + 1,2-dioctadec-11-enoyl-sn-glycerol 3-phosphate | cytosol | 3.6.1.26 | WP_038893128.1 or YEPF_RS05240 | -
Phosphatidylglycerol synthase (n-C18:1) | CDP-1,2-dioctadec-11-enoylglycerol + Glycerol 3-phosphate => CMP + proton + Phosphatidylglycerophosphate (dioctadec-11-enoyl, n-C18:1) | cytosol | 2.7.8.5 | WP_005160174.1 or YEPF_RS15185 | -
phosphatidylglycerol phosphate phosphatase (n-C18:1) | Water + Phosphatidylglycerophosphate (dioctadec-11-enoyl, n-C18:1) => Phosphatidylglycerol (dioctadec-11-enoyl, n-C18:1) + hydrogenphosphate | cytosol | 3.1.3.27 | (YEPF_RS18355 or WP_005166509.1) or (WP_005165842.1 or YEPF_RS11710) | -
Phosphatidylserine syntase (n-C18:1) | CDP-1,2-dioctadec-11-enoylglycerol + L-serine => CMP + proton + phosphatidylserine (dioctadec-11-enoyl, n-C18:1) | cytosol | 2.7.8.8 | YEPF_RS18855 | -
Phosphatidylserine decarboxylase (n-C18:1) | proton + phosphatidylserine (dioctadec-11-enoyl, n-C18:1) => Carbon dioxide + phosphatidylethanolamine (dioctadec-11-enoyl, n-C18:1) | cytosol | 4.1.1.65 | YEPF_RS06570 or WP_005156446.1 | -
Lysophospholipase L1 (2-acylglycerophosphotidate, n-C18:1) | 1-octadec-11-enoyl-sn-glycerol 3-phosphate + Water => Glycerol 3-phosphate + proton + octadecenoate (n-C18:1) | cytosol | 3.1.1.5 | YEPF_RS01700 or WP_005166224.1 | -
anteisopentadecanoyl-glycerol-3-phosphate O-acyltransferase | fa4coa,Anteiso-C15:0 CoA Anteisopentadecanoyl-CoA + Glycerol 3-phosphate + proton => 1-anteisopentadecanoyl-sn-glycerol 3-phosphate (12-methyl-tetradecanoyl, anteiso-C15) + Coenzyme A | cytosol | 2.3.1.15 | (WP_005160822.1 or YEPF_RS02295) or (YEPF_RS09300 and YEPF_RS03495) | -
anteisopentadecanoyl-1-acylglycerol-3-phosphate O-acyltransferase | 1-anteisopentadecanoyl-sn-glycerol 3-phosphate (12-methyl-tetradecanoyl, anteiso-C15) + fa4coa,Anteiso-C15:0 CoA Anteisopentadecanoyl-CoA => Coenzyme A + proton + 1,2-dianteisopentadecanoyl-sn-glycerol 3-phosphate (12-methyl-tetradecanoyl, anteiso-C15) | cytosol | 2.3.1.51 | WP_005160762.1 or YEPF_RS03615 | -
anteisopentadecanoyl-phosphatidate cytidylyltransferase | CTP + proton + 1,2-dianteisopentadecanoyl-sn-glycerol 3-phosphate (12-methyl-tetradecanoyl, anteiso-C15) => CDP-1,2-dianteisopentadecanoylglycerol (12-methyl-tetradecanoyl, anteiso-C15) + Diphosphate | cytosol | 2.7.7.41 | WP_005164047.1 or YEPF_RS08950 | -
anteisopentadecanoyl-CDPdiacylglycerolsn-glycerol-3-phosphate 3-phosphatidyltransferase | CDP-1,2-dianteisopentadecanoylglycerol (12-methyl-tetradecanoyl, anteiso-C15) + Glycerol 3-phosphate => CMP + proton + Phosphatidylglycerophosphate (12-methyl-tetradecanoyl, anteiso-C15) | cytosol | 2.7.8.5 | WP_005160174.1 or YEPF_RS15185 | -
anteisopentadecanoyl-Phosphatidylglycerophosphate phosphohydrolase | Water + Phosphatidylglycerophosphate (12-methyl-tetradecanoyl, anteiso-C15) => Phosphatidylglycerol (12-methyl-tetradecanoyl, anteiso-C15) + hydrogenphosphate | cytosol | 3.1.3.27 | (YEPF_RS18355 or WP_005166509.1) or (YEPF_RS11710 or WP_005165842.1) | -
anteisopentadecanoyl-CDPdiacylglycerol-serine O-phosphatidyltransferase | CDP-1,2-dianteisopentadecanoylglycerol (12-methyl-tetradecanoyl, anteiso-C15) + L-serine => CMP + proton + Phosphatidylserine (12-methyl-tetradecanoyl, anteiso-C15) | cytosol | 2.7.8.8 | YEPF_RS18855 | -
anteisopentadecanoyl-phosphatidylserine decarboxylase | proton + Phosphatidylserine (12-methyl-tetradecanoyl, anteiso-C15) => Carbon dioxide + Phosphatidylethanolamine (12-methyl-tetradecanoyl, anteiso-C15) | cytosol | 4.1.1.65 | WP_005156446.1 or YEPF_RS06570 | -
anteisoheptadecanoyl-glycerol-3-phosphate O-acyltransferase | fa12coa,Anteiso-C17:0 CoA Anteisoheptadecanoyl-CoA + Glycerol 3-phosphate => 1-anteisoheptadecanoyl-sn-glycerol 3-phosphate (14-methyl-hexadecanoyl, anteiso-C17) + Coenzyme A | cytosol | 2.3.1.15 | (YEPF_RS02295 or WP_005160822.1) or (YEPF_RS09300 and YEPF_RS03495) | -
anteisoheptadecanoyl-1-acylglycerol-3-phosphate O-acyltransferase | 1-anteisoheptadecanoyl-sn-glycerol 3-phosphate (14-methyl-hexadecanoyl, anteiso-C17) + fa12coa,Anteiso-C17:0 CoA Anteisoheptadecanoyl-CoA => Coenzyme A + 1,2-dianteisoheptadecanoyl-sn-glycerol 3-phosphate (14-methyl-hexadecanoyl, anteiso-C17) | cytosol | 2.3.1.51 | YEPF_RS03615 or WP_005160762.1 | -
anteisoheptadecanoyl-phosphatidate cytidylyltransferase | CTP + proton + 1,2-dianteisoheptadecanoyl-sn-glycerol 3-phosphate (14-methyl-hexadecanoyl, anteiso-C17) => CDP-1,2-dianteisoheptadecanoylglycerol (14-methyl-hexadecanoyl, anteiso-C17) + Diphosphate | cytosol | 2.7.7.41 | WP_005164047.1 or YEPF_RS08950 | -
anteisoheptadecanoyl-CDPdiacylglycerolsn-glycerol-3-phosphate 3-phosphatidyltransferase | CDP-1,2-dianteisoheptadecanoylglycerol (14-methyl-hexadecanoyl, anteiso-C17) + Glycerol 3-phosphate => CMP + proton + Phosphatidylglycerophosphate (14-methyl-hexadecanoyl, anteiso-C17) | cytosol | 2.7.8.5 | YEPF_RS15185 or WP_005160174.1 | -
anteisoheptadecanoyl-Phosphatidylglycerophosphate phosphohydrolase | Water + Phosphatidylglycerophosphate (14-methyl-hexadecanoyl, anteiso-C17) => Phosphatidylglycerol (14-methyl-hexadecanoyl, anteiso-C17) + hydrogenphosphate | cytosol | 3.1.3.27 | (YEPF_RS18355 or WP_005166509.1) or (YEPF_RS11710 or WP_005165842.1) | -
anteisoheptadecanoyl-CDPdiacylglycerol-serine O-phosphatidyltransferase | CDP-1,2-dianteisoheptadecanoylglycerol (14-methyl-hexadecanoyl, anteiso-C17) + L-serine => CMP + proton + Phosphatidylserine (14-methyl-hexadecanoyl, anteiso-C17) | cytosol | 2.7.8.8 | YEPF_RS18855 | -
anteisoheptadecanoyl-phosphatidylserine decarboxylase | proton + Phosphatidylserine (14-methyl-hexadecanoyl, anteiso-C17) => Carbon dioxide + Phosphatidylethanolamine (14-methyl-hexadecanoyl, anteiso-C17) | cytosol | 4.1.1.65 | WP_005156446.1 or YEPF_RS06570 | -
isotetradecanoyl-glycerol-3-phosphate O-acyltransferase | Glycerol 3-phosphate + proton + fa1coa,Iso-C14:0 CoA Isotetradecanoyl-CoA => 1-isotetradecanoyl-sn-glycerol 3-phosphate (12-methyl-tridecanoyl, iso-C14) + Coenzyme A | cytosol | 2.3.1.15 | (WP_005160822.1 or YEPF_RS02295) or (YEPF_RS03495 and YEPF_RS09300) | -
isotetradecanoyl-1-acylglycerol-3-phosphate O-acyltransferase | 1-isotetradecanoyl-sn-glycerol 3-phosphate (12-methyl-tridecanoyl, iso-C14) + fa1coa,Iso-C14:0 CoA Isotetradecanoyl-CoA => Coenzyme A + proton + 1,2-diisotetradecanoyl-sn-glycerol 3-phosphate (12-methyl-tridecanoyl, iso-C14) | cytosol | 2.3.1.51 | WP_005160762.1 or YEPF_RS03615 | -